# Cardiolipin Biosynthesis CL(a-13:0/15:0/18:2(9Z,11Z)/24:0) (SMP0678710)

Organism: Rattus norvegicus
Category: Metabolite Pathway / Metabolic
Propagated by homology from SMP0232061

## Summary
Cardiolipin (CL) is an important component of the inner mitochondrial membrane where it constitutes about 20% of the total lipid composition. It is essential for the optimal function of numerous enzymes that are involved in mitochondrial energy metabolism (Wikipedia). Cardiolipin biosynthesis occurs mainly in the mitochondria, but there also exists an alternative synthesis route for CDP-diacylglycerol that takes place in the endoplasmic reticulum. This second route may supplement this pathway. All membrane-localized enzymes are coloured dark green in the image. First, dihydroxyacetone phosphate (or glycerone phosphate) from glycolysis is used by the cytosolic enzyme glycerol-3-phosphate dehydrogenase [NAD(+)] to synthesize sn-glycerol 3-phosphate. Second, the mitochondrial outer membrane enzyme glycerol-3-phosphate acyltransferase esterifies an acyl-group to the sn-1 position of sn-glycerol 3-phosphate to form 1-acyl-sn-glycerol 3-phosphate (lysophosphatidic acid or LPA). Third, the enzyme 1-acyl-sn-glycerol-3-phosphate acyltransferase converts LPA into phosphatidic acid (PA or 1,2-diacyl-sn-glycerol 3-phosphate) by esterifying an acyl-group to the sn-2 position of the glycerol backbone. PA is then transferred to the inner mitochondrial membrane to continue cardiolipin synthesis. Fourth, magnesium-dependent phosphatidate cytidylyltransferase catalyzes the conversion of PA into CDP-diacylglycerol. Fifth, CDP-diacylglycerol--glycerol-3-phosphate 3-phosphatidyltransferase synthesizes phosphatidylglycerophosphate (PGP). Sixth, phosphatidylglycerophosphatase and protein-tyrosine phosphatase dephosphorylates PGP to form phosphatidylglycerol (PG). Last, cardiolipin synthase catalyzes the synthesis of cardiolipin by transferring a phosphatidyl group from a second CDP-diacylglycerol to PG. It requires a divalent metal cation cofactor.

## References
PMID 15057822, PMID 22673903, PMID 15489334, PMID 15632090